07_14_2015_model (marichards/methanococcus): Coenzyme A Biosynthesis; Branched Chain Amino Acid Biosynthesis
Organism: an organism or community that the file does not name
5 reactions and 2 genes.

1. (R)-2,3-Dihydroxy-3-methylpentanoate:NADP+ oxidoreductase, EC 1.1.1.86
   NADP + 2_3-Dihydroxy-3-methylvalerate <-> H + NADPH + R-3-Hydroxy-3-methyl-2-oxopentanoate  (cytosol)
   Genes: mmp0654

2. (S)-2-Aceto-2-hydroxybutanoate:NADP+ oxidoreductase (isomerizing), EC 1.1.1.86, 5.4.99.3
   2-Aceto-2-hydroxybutanoate <-> R-3-Hydroxy-3-methyl-2-oxopentanoate  (cytosol)
   Genes: mmp0654

3. 2,3-Dihydroxy-3-methylbutanoate:NADP+ oxidoreductase (isomerizing), EC 1.1.1.86
   H + NADPH + ALCTT <-> NADP + 2_3-Dihydroxy-isovalerate  (cytosol)
   Genes: mmp0654

4. (R)-2,3-Dihydroxy-3-methylbutanoate:NADP+ oxidoreductase, EC 1.1.1.86
   NADP + 2_3-Dihydroxy-isovalerate <-> H + NADPH + 2-Oxo-3-hydroxyisovalerate  (cytosol)
   Genes: mmp0654

5. (R)-Pantoate:NADP+ 2-oxidoreductase, EC 1.1.1.169
   NADP + Pantoate <-> H + NADPH + 2-Dehydropantoate  (cytosol)
   Genes: mmp0672 or mmp0654